One subsystem of AGORA2 Helicobacter pylori UM299, a genome-scale metabolic model of Helicobacter pylori UM299, version 2.01: 11 reactions and 10 genes.
Reactions are grouped by the subsystem they have in other AGORA2 strains.

reaction | equation | compartment | EC | gene rule | PMID
acyl-carrier protein synthase | apoprotein + CoA -> acyl carrier protein + H+ + adenosine 3,5-bismonophosphate(4-) | cytoplasm | 2.7.8.7 | K749_RS00115 | -
3-methyl-2-oxobutanoate hydroxymethyltransferase | 3-methyl-2-oxobutanoate + H2O + 5,10-Methylenetetrahydrofolate -> 2-Dehydropantoate + 5,6,7,8-Tetrahydrofolate | cytoplasm | 2.1.2.11 | 1321938.4.749.peg | -
2 dehydropantoate 2 reductase | 2-Dehydropantoate + H+ + NADPH <-> NADP+ + (R)-Pantoate | cytoplasm | 1.1.1.169 | WP_015645362.1 or K749_RS01135 | -
pantothenate synthase | beta-alanine + ATP + (R)-Pantoate -> AMP + H+ + (R)-Pantothenate + Diphosphate | cytoplasm | 6.3.2.1 | 1321938.4.1179.peg | -
Pantothenate Kinase | ATP + (R)-Pantothenate -> D-4-Phosphopantothenate + ADP + H+ | cytoplasm | 2.7.1.33 | 1321938.4.645_9.peg | -
Phosphopantothenate-Cysteine Ligase | D-4-Phosphopantothenate + ATP + L-cysteine -> N-((R)-4-Phosphopantothenoyl)-L-cysteine + AMP + H+ + Diphosphate | cytoplasm | 6.3.2.-, 6.3.2.5 | K749_RS00285 | -
Phosphopantothenoylcysteine Decarboxylase | N-((R)-4-Phosphopantothenoyl)-L-cysteine + H+ -> CO2 + Pantetheine 4-phosphate | cytoplasm | 4.1.1.36 | 1321938.4.626.peg | -
Phosphopantetheine Adenylyltransferase (Ec 2.7.7.3) | ATP + H+ + Pantetheine 4-phosphate -> Dephospho-CoA + Diphosphate | cytoplasm | - | 1321938.4.1333_15.peg | -
Dephospho Coenzyme A Kinase | ATP + Dephospho-CoA -> ADP + CoA + H+ | cytoplasm | 2.7.1.24 | 1321938.4.616_12.peg | -
ATP:Pantothenate 4-Phosphotransferase | ATP + pantetheine <-> ADP + H+ + Pantetheine 4-phosphate | cytoplasm | 2.7.1.33 | 1321938.4.645_9.peg | -
(R)-4-Phosphopantothenate:L-Cysteine Ligase Ec:6.3.2.5 | D-4-Phosphopantothenate + CTP + L-cysteine -> N-((R)-4-Phosphopantothenoyl)-L-cysteine + CMP + H+ + Diphosphate | cytoplasm | 6.3.2.5 | 1321938.4.626.peg | -

Subsystem: CoA synthesis